AGORA2 Streptococcus sanguinis SK355: Vitamin B6 metabolism
Organism: Streptococcus sanguinis SK355
9 reactions and 10 genes.

1. Erythrose 4-phosphate dehydrogenase, EC 1.2.1.72
   D-Erythrose 4-phosphate + H2O + NAD+ <=> 4-Phospho-D-erythronate + 2 H+ + NADH  (cytosol)
   Genes: 888816.3.277.peg

2. Erythronate 4-phosphate (4per) dehydrogenase, EC 1.1.1.290
   4-Phospho-D-erythronate + NAD+ <=> H+ + NADH + 2-Oxo-3-hydroxy-4-phosphobutanoate  (cytosol)
   Genes: 888816.3.2158_4.peg

3. O-Phospho-4-hydroxy-L-threonine:2-oxoglutarate aminotransferase, EC 2.6.1.52
   L-glutamate + 2-Oxo-3-hydroxy-4-phosphobutanoate <=> 2-Oxoglutarate + O-Phospho-4-hydroxy-L-threonine  (cytosol)
   Genes: 888816.3.2159.peg

4. 4-Hydroxy-L-threonine synthase, EC 4.2.3.1
   H2O + O-Phospho-4-hydroxy-L-threonine => 4-Hydroxy-L-threonine + phosphate  (cytosol)
   Genes: WP_002928756.1 or HMPREF9389_RS08005

5. Pyridoxamine Kinase, EC 2.7.1.35
   ATP + Pyridoxamine => ADP + H+ + Pyridoxamine 5-phosphate  (cytosol)
   Genes: HMPREF9389_RS01910 or (HMPREF9389_RS03515 or WP_002930286.1)

6. Pyridoxamine 5-Phosphate Oxidase, EC 1.4.3.5
   H2O + O2 + Pyridoxamine 5-phosphate => Hydrogen peroxide + Ammonium + Pyridoxal 5-phosphate  (cytosol)
   Genes: WP_032906182.1

7. Pyridoxal Kinase, EC 2.7.1.35
   ATP + Pyridoxal => ADP + H+ + Pyridoxal 5-phosphate  (cytosol)
   Genes: 888816.3.1879_11.peg

8. Pyridoxine Kinase, EC 2.7.1.35
   ATP + Pyridoxine => ADP + H+ + Pyridoxine 5-phosphate  (cytosol)
   Genes: HMPREF9389_RS01910 or (WP_002930286.1 or HMPREF9389_RS03515)

9. pyridoxine 5-phosphate oxidase (anaerboic, EC 1.4.3.5
   NAD+ + Pyridoxine 5-phosphate => H+ + NADH + Pyridoxal 5-phosphate  (cytosol)